Purine metabolism in an organism or community that the file does not name
Subsystem of Model Exported from COBRA Toolbox (emilpaulitz/PCM), a genome-scale metabolic model of an organism or community that the file does not name. It holds 32 reactions and 25 genes.

- (2S)-2-[5-amino-1-(5-O-phosphonato-beta-D-ribosyl)imidazole-4-carboxamido]succinate => Fumarate + 5-amino-1-(5-phospho-D-ribosyl)imidazole-4-carboxamide in the chloroplast. 1-(5'-phosphoribosyl)-5-amino-4-(N-succinocarboxamide)-imidazole AMP-lyase (EC 4.3.2.2), encoded by ATIshikawa_1G41680 or ATIshikawa_4G26090. Rhea 23920, 23921; KEGG R04559; MetaNetX MNXR189171.
- Adenosine 5-triphosphate + Formate + 5-phosphoribosylglycineamide => Adenosine 5-diphosphate + Orthophosphate + H+, proton + 5-phosphoribosyl-formylglycinamide in the chloroplast. formate:N1-(5-phospho-beta-D-ribosyl)glycinamide ligase (ADP-forming) (EC 6.3.1.21), no gene assigned. Rhea 24829, 24830; KEGG R06974; MetaNetX MNXR166374. Evidence and GPR from Uniprot or BRENDA
- Adenosine 5-triphosphate + Adenosine 5-monophosphate <=> 2 Adenosine 5-diphosphate in the chloroplast. ATP:AMP phosphotransferase (EC 2.7.4.3), encoded by ATIshikawa_5G35470. Rhea 12973, 12974; KEGG R00127; MetaNetX MNXR95450.
- Adenosine 5-triphosphate + H+, proton + IDP <=> Adenosine 5-diphosphate + ITP in the chloroplast. ATP:IDP phosphotransferase (EC 2.7.4.6), encoded by ATIshikawa_5G61670. Rhea 30347, 30348; KEGG R00722; MetaNetX MNXR189751.
- Adenosine 5-triphosphate + GMP <=> Adenosine 5-diphosphate + Guanosine diphosphate + 2 H+, proton in the chloroplast. ATP:GMP phosphotransferase (EC 2.7.4.8), encoded by At3g06200. Rhea 20780, 20781; KEGG R00332; MetaNetX MNXR188119. Imported from aragem model, gpr from Uniprot
- Adenosine 5-diphosphate + Thioredoxin => H2O, water + dADP + Thioredoxin disulfide in the chloroplast. 2'-deoxyadenosine 5'-diphosphate:oxidized-thioredoxin 2'-oxidoreductase (EC 1.17.4.1), no gene assigned. KEGG R02017; MetaNetX MNXR146315. Evidence and GPR from Uniprot or BRENDA
- Diphosphate, Pyrophosphate + Glutamate + 5-phospho-beta-D-ribosylaminium <=> H2O, water + Glutamine + 5-Phosphoribosyl 1-pyrophosphate in the chloroplast. 5-phosphoribosylamine:diphosphate phospho-alpha-D-ribosyltransferase (glutamate-amidating) (EC 2.4.2.14), encoded by ATIshikawa_2G16880 or ATIshikawa_4G42310 or ATIshikawa_4G46330. Rhea 14905, 14906; KEGG R01072; MetaNetX MNXR188137.
- H2O, water + Inosine 5-Monophosphate <=> 5-Formamidoimidazole-4-carboxamide ribotide in the chloroplast. IMP 1,2-hydrolase (decyclizing) (EC 3.5.4.10), encoded by ATIshikawa_2G34210. Rhea 18445, 18446; KEGG R01127; MetaNetX MNXR188247.
- H2O, water + Adenosine 5-triphosphate => Diphosphate, Pyrophosphate + Adenosine 5-monophosphate + H+, proton in the chloroplast. ATP pyrophosphohydrolase (EC 3.1.4.1, 3.6.1.8, 3.6.1.9), no gene assigned. Rhea 14245, 14246; KEGG R00087; MetaNetX MNXR145807.
- Diphosphate, Pyrophosphate + Adenosine 5-monophosphate <=> 5-Phosphoribosyl 1-pyrophosphate + Adenine in the chloroplast. AMP:diphosphate phospho-D-ribosyltransferase (EC 2.4.2.7), encoded by At1g27450. Rhea 16609, 16610; KEGG R00190; MetaNetX MNXR190607.
- H2O, water + Adenosine 5-monophosphate => Orthophosphate + Adenosine in the chloroplast. adenosine 5'-monophosphate phosphohydrolase (EC 3.1.3.5), no gene assigned. Rhea 29375, 29376; KEGG R00183; MetaNetX MNXR188533. Evidence and GPR from Uniprot or BRENDA
- Adenosine 5-triphosphate + Adenosine => Adenosine 5-diphosphate + Adenosine 5-monophosphate + H+, proton in the chloroplast. ATP:adenosine 5'-phosphotransferase (EC 2.7.1.20), no gene assigned. Rhea 20824, 20825; KEGG R00185; MetaNetX MNXR190585. Evidence and GPR from Uniprot or BRENDA
- H2O, water + Adenosine 5-monophosphate + H+, proton => Ammonia + Inosine 5-Monophosphate in the chloroplast. AMP aminohydrolase (EC 3.5.4.17, 3.5.4.6), no gene assigned. Rhea 14777, 14778; KEGG R00181; MetaNetX MNXR190279. Evidence and GPR from Uniprot or BRENDA
- Guanosine triphosphate + Aspartate + Inosine 5-Monophosphate => Orthophosphate + Guanosine diphosphate + 2 H+, proton + adenylo-succinate in the chloroplast. IMP_L-Aspartate ligase (EC 6.3.4.4), encoded by ATIshikawa_3G52670. Rhea 15753, 15754; KEGG R01135; MetaNetX MNXR192666.
- H+, proton + 5-amino-1-(5-phosphonato-D-ribosyl)imidazolium-4-carboxylate <=> CO2, carbon dioxide + 5-Aminoimidazole ribonucleotide in the chloroplast. 1-(5-phospho-D-ribosyl)-5-amino-4-imidazolecarboxylate carboxy-lyase (EC 4.1.1.21), encoded by ATIshikawa_2G36900. Rhea 10792, 10793; KEGG R04209; MetaNetX MNXR108735.
- Adenosine 5-triphosphate + 3 H+, proton + Adenosine 5-phosphosulfate => Adenosine 5-diphosphate + 3'-Phosphoadenylyl sulfate in the chloroplast. ATP:adenylylsulfate 3'-phosphotransferase (EC 2.7.1.25), encoded by At2g14750 or At4g39940 or At5g67520. Rhea 24152, 24153; KEGG R00509; MetaNetX MNXR190488. Imported from aragem model, gpr from Uniprot
- Adenosine 5-triphosphate + H+, proton + dGDP => Adenosine 5-diphosphate + dGTP in the chloroplast. ATP:dGDP phosphotransferase (EC 2.7.4.6), encoded by At4g11010 or At4g23900 or At5g63310. Rhea 27690, 27691; KEGG R01857; MetaNetX MNXR96118.
- alpha-D-Ribose 1-phosphate <=> 2 H+, proton + D-Ribose 5-phosphate in the chloroplast. D-Ribose 1,5-phosphomutase (EC 5.4.2.2), encoded by At5g51820. Rhea 18793, 18794; KEGG R01057; MetaNetX MNXR189820.
- Guanosine diphosphate + 3 H+, proton + Thioredoxin => H2O, water + dGDP + Thioredoxin disulfide in the chloroplast. 2'-deoxyguanosine 5'-diphosphate:oxidized-thioredoxin 2'-oxidoreductase (EC 1.17.4.1), no gene assigned. KEGG R02019; MetaNetX MNXR146321. Evidence and GPR from Uniprot or BRENDA
- H2O, water + Guanosine triphosphate => Orthophosphate + Guanosine diphosphate + H+, proton in the chloroplast. GTP phosphohydrolase (EC 3.6.1.5, 3.6.5.1, 3.6.5.2, 3.6.5.3), no gene assigned. Rhea 19669, 19670; KEGG R00335; MetaNetX MNXR188537. Imported from aragem model, gpr from Uniprot
- H2O, water + Guanosine 3',5'-bis(diphosphate) <=> Diphosphate, Pyrophosphate + Guanosine diphosphate + H+, proton in the chloroplast. guanosine-3',5'-bis(diphosphate) 3'-diphosphohydrolase (EC 3.1.7.2), no gene assigned. Rhea 14253, 14254; KEGG R00336; MetaNetX MNXR188692. Evidence and GPR from Uniprot or BRENDA
- H2O, water + NAD+ + H+, proton + Inosine 5-Monophosphate <=> NADH + Xanthosine 5'-phosphate in the chloroplast. IMP:NAD+ oxidoreductase (EC 1.1.1.205), no gene assigned. Rhea 11708, 11709; KEGG R01130; MetaNetX MNXR188253. Evidence and GPR from Uniprot or BRENDA
- H2O, water + Adenosine 5-triphosphate + Glutamine + Xanthosine 5'-phosphate => Diphosphate, Pyrophosphate + Adenosine 5-monophosphate + Glutamate + 2 H+, proton + GMP in the chloroplast. xanthosine-5'-phosphate:L-glutamine amido-ligase (AMP-forming) (EC 6.3.5.2), no gene assigned. Rhea 11680, 11681; KEGG R01231; MetaNetX MNXR188149. Evidence and GPR from Uniprot or BRENDA
- Adenosine 5-triphosphate + H+, proton + Guanosine => Adenosine 5-diphosphate + GMP in the chloroplast. ATP:guanosine 5'-phosphotransferase (EC 2.7.1.73), no gene assigned. Rhea 27710, 27711; KEGG R01228; MetaNetX MNXR188159. Evidence and GPR from Uniprot or BRENDA
- H2O, water + GMP => Orthophosphate + 2 H+, proton + Guanosine in the chloroplast. guanosine 5'-monophosphate phosphohydrolase (EC 3.1.3.5), no gene assigned. Rhea 27714, 27715; KEGG R01227; MetaNetX MNXR188143. Evidence and GPR from Uniprot or BRENDA
- Adenosine 5-triphosphate + Ammonia + Xanthosine 5'-phosphate => Diphosphate, Pyrophosphate + Adenosine 5-monophosphate + 2 H+, proton + GMP in the chloroplast. xanthosine-5'-phosphate:ammonia ligase (AMP-forming) (EC 6.3.5.2), no gene assigned. Rhea 18301, 18302; KEGG R01230; MetaNetX MNXR188147. Evidence and GPR from Uniprot or BRENDA
- Adenosine 5-triphosphate + Guanosine diphosphate => Adenosine 5-diphosphate + Guanosine triphosphate in the chloroplast. ATP:GDP phosphotransferase (EC 2.7.4.6), encoded by ATIshikawa_5G61670. Rhea 27686, 27687; KEGG R00330; MetaNetX MNXR190718.
- Adenosine 5-triphosphate + Guanosine triphosphate => Adenosine 5-monophosphate + Guanosine 3'-diphosphate 5'-triphosphate in the chloroplast. ATP:GTP 3'-diphosphotransferase (EC 2.7.6.5), encoded by At1g54130 or At3g14050 or At3g17470 or At4g02260. Rhea 22088, 22089; KEGG R00429; MetaNetX MNXR188173. Imported from aragem model, gpr from Uniprot
- H2O, water + ADP-ribose => Adenosine 5-monophosphate + 4 H+, proton + D-Ribose 5-phosphate in the chloroplast. ADP-ribose ribophosphohydrolase (EC 3.6.1.13, 3.6.1.21, 3.6.1.53), encoded by At2g42070 or At4g11980. Rhea 10412, 10413; KEGG R01054; MetaNetX MNXR152012. Imported from aragem model, gpr from Uniprot
- H2O, water + ADP-ribose => Adenosine 5-monophosphate + 2 H+, proton + alpha-D-Ribose 1-phosphate in the chloroplast. rxn01375 (EC 3.6.1.21), encoded by At4g11980. KEGG R01885; MetaNetX MNXR132688. Imported from aragem model, gpr from Uniprot
- adenylo-succinate => Adenosine 5-monophosphate + Fumarate in the chloroplast. N6-(1,2-dicarboxyethyl)AMP AMP-lyase (fumarate-forming) (EC 4.3.2.2), encoded by ATIshikawa_1G41680 or ATIshikawa_4G26090. Rhea 16853, 16854; KEGG R01083; MetaNetX MNXR190613.
- Adenosine 5-triphosphate + dADP => Adenosine 5-diphosphate + dATP in the chloroplast. ATP:dADP phosphotransferase (EC 2.7.4.6), encoded by ATIshikawa_5G61670. Rhea 27674, 27675; KEGG R01137; MetaNetX MNXR101940.

Genes: ATIshikawa_5G35470, ATIshikawa_5G61670, ATIshikawa_2G16880, ATIshikawa_4G42310, ATIshikawa_4G46330, ATIshikawa_1G41680, ATIshikawa_4G26090, ATIshikawa_2G34210, ATIshikawa_2G36900, ATIshikawa_3G52670, At1g27450, At1g54130, At3g14050, At3g17470, At4g02260, At2g14750, At4g39940, At5g67520, At4g11010, At4g23900, At5g63310, At2g42070, At4g11980, At3g06200, At5g51820